Urea cycle/amino group metabolism in Homo sapiens
Subsystem of Block_7_Print_Model (tkn-tub/bioelectrodynamics), a genome-scale metabolic model of Homo sapiens. It holds 4 reactions and 3 genes.
The model file names no subsystems; reactions are grouped by the subsystem or pathway that their identifiers have in BiGG, VMH, KEGG or MetaCyc, so a group may be only a fragment of its pathway.

1. Creatinine Synthase
   Phosphocreatine => Creatinine + Orthophosphate  (cytoplasm)

2. Glutamate 5-Kinase, Mitochondrial, EC 2.7.2.11
   ATP + L-Glutamate => ADP + L-Glutamate 5-Phosphate  (mitochondrion)
   Genes: ALDH18A1

3. Glutamate-5-Semialdehyde Dehydrogenase, Mitochondrial, EC 1.2.1.41
   L-Glutamate 5-Phosphate + H+ + NADPH => L-Glutamate 5-Semialdehyde + NADP+ + Orthophosphate  (mitochondrion)
   Genes: ALDH18A1

4. Spermine Synthase, EC 2.5.1.22
   S-Adenosylmethioninamine + Spermidine => 5-Methylthioadenosine + H+ + Spermine  (cytoplasm)
   Genes: SMS or SRM

Genes: ALDH18A1, SMS, SRM